Thiamine metabolism in Blautia nov ERR2230075
Subsystem of AGORA2 Blautia nov ERR2230075, a genome-scale metabolic model of Blautia nov ERR2230075, version 2.01. It holds 6 reactions and 9 genes.

- 4-Amino-5-hydroxymethyl-2-methylpyrimidine + ATP -> 4-Amino-2-methyl-5-phosphomethylpyrimidine + ADP + H+ in the cytosol. hydroxymethylpyrimidine kinase (ATP) (EC 2.7.1.49), encoded by ERR2230075.contigs.RAST.CDS.866. MetaNetX MNXR2985.
- 4-Amino-2-methyl-5-phosphomethylpyrimidine + ATP -> 2-Methyl-4-amino-5-hydroxymethylpyrimidine diphosphate + ADP in the cytosol. phosphomethylpyrimidine kinase (EC 2.7.4.7), encoded by ERR2230075.contigs.RAST.CDS.866. MetaNetX MNXR69768.
- 2-Methyl-4-amino-5-hydroxymethylpyrimidine diphosphate + 4-Methyl-5-(2-phosphoethyl)-thiazole + H+ -> Diphosphate + Thiamin monophosphate in the cytosol. thiamine-phosphate diphosphorylase (EC 2.5.1.3), encoded by ERR2230075.contigs.RAST.CDS.3967. MetaNetX MNXR55960.
- ATP + Thiamin monophosphate -> ADP + Thiamine diphosphate in the cytosol. thiamine-phosphate kinase (EC 2.7.4.16), encoded by ERR2230075.contigs.RAST.CDS.613.
- ATP + L-cysteine + 1-deoxy-D-xylulose 5-phosphate + L-tyrosine -> 4-Hydroxy-benzyl alcohol + 4-Methyl-5-(2-phosphoethyl)-thiazole + L-alanine + AMP + CO2 + H2O + H+ + Diphosphate in the cytosol. thiazole phosphate synthesis, encoded by unknown genes and (ERR2230075.contigs.RAST.CDS.3243 or ERR2230075.contigs.RAST.CDS.273 or ERR2230075.contigs.RAST.CDS.2362 or ERR2230075.contigs.RAST.CDS.1226 or ERR2230075.contigs.RAST.CDS.1451) and unknown gene. MetaNetX MNXR69971.
- ATP + Thiamin -> AMP + H+ + Thiamine diphosphate in the cytosol. Thiamin Pyrophosphokinase (Ec 2.7.6.2), encoded by ERR2230075.contigs.RAST.CDS.1256. KEGG R00619; MetaNetX MNXR104886.